One subsystem of Path2Models BMID000000142643, a genome-scale metabolic model of Nostoc sp. (strain ATCC 29411 / PCC 7524): 2 reactions and 4 genes.
The model assigns no subsystems; reactions are grouped by the KEGG pathway of their KEGG reaction, so a group may be only a fragment of its pathway. Arrows are two-way because the pipeline did not curate directions.

1. primary_alcohol:NAD+ oxidoreductase, EC 1.1.1.1, 1.1.1.71
   H(+) + NADH(2-) + aldehyde ⇌ NAD(+) + a primary alcohol  (intracellular)
   Genes: Nos7524_0363 or Nos7524_3130 or Nos7524_5303

2. Palmitate:CoA ligase (AMP-forming), EC 6.2.1.12, 6.2.1.3
   diphosphate(3-) + AMP + palmitoyl-CoA ⇌ palmitate + CoA + ATP  (intracellular)
   Genes: Nos7524_0557

Genes: Nos7524_0363, Nos7524_3130, Nos7524_5303, Nos7524_0557

Subsystem: Fatty acid degradation